filtered-Reactions.tbl (DriesClose/Validation-PaRMMoSaHN): indole-3-acetate biosynthesis III (bacteria)
Organism: an organism or community that the file does not name
7 reactions and 1 gene.

1. Acetamide amidohydrolase, EC 3.5.1.4
   H2O + Acetamide → NH3 + Acetate  (cytosol)
   Genes: EABAIN_00990

2. 2-phenylacetamide amidohydrolase, EC 3.5.1.4
   H2O + H+ + 2-Phenylacetamide → NH3 + PACT  (cytosol)
   Genes: EABAIN_00990

3. Indole-3-acetamide amidohydrolase, EC 3.5.1.4
   H2O + Indole-3-acetamide → NH3 + Indoleacetate  (cytosol)
   Genes: EABAIN_00990

4. 4-Guanidinobutanamide amidohydrolase, EC 3.5.1.4
   H2O + 4-Guanidinobutanamide → NH3 + 4-Guanidinobutanoate  (cytosol)
   Genes: EABAIN_00990

5. AMID5, EC 3.5.1.4
   H2O + Acrylamide → NH3 + Acrylate  (cytosol)
   Genes: EABAIN_00990

6. Acylamide aminohydrolase, EC 3.5.1.4
   H2O + Benzamide → NH3 + Benzoate  (cytosol)
   Genes: EABAIN_00990

7. Monocarboxylic acid amide amidohydrolase, EC 3.5.1.4
   H2O + Monocarboxylic acid amide → NH3 + Carboxylic acid  (cytosol)
   Genes: EABAIN_00990